One subsystem of T_maritima_iLJ478 (ankueken/network_reduction_by_balanced_complexes), a genome-scale metabolic model of an organism or community that the file does not name: 4 reactions.
The model file names no subsystems; reactions are grouped by the subsystem or pathway that their identifiers have in BiGG, VMH, KEGG or MetaCyc, so a group may be only a fragment of its pathway.

reaction | equation | compartment | EC | gene rule | PMID
Glutamine synthetase | ATP C10H12N5O13P3 + L-Glutamate + Ammonium → L-Glutamine + H+ + ADP C10H12N5O10P2 + Phosphate | cytosol | 6.3.1.2 | - | -
Glutamate synthase (NADPH) | L-Glutamine + H+ + 2-Oxoglutarate + NADPH → 2 L-Glutamate + NADP+ | cytosol | 1.4.1.13 | - | -
Glutamate dehydrogenase  NAD | L-Glutamate + H2O + NAD+ → H+ + 2-Oxoglutarate + NADH + Ammonium | cytosol | 1.4.1.2, 1.4.1.3, 1.4.1.4 | - | -
Glutamate dehydrogenase  NAD | H+ + 2-Oxoglutarate + NADH + Ammonium → L-Glutamate + H2O + NAD+ | cytosol | 1.4.1.2, 1.4.1.3, 1.4.1.4 | - | -

Subsystem: Glutamate metabolism